One subsystem of genericHuman (SysBioChalmers/LiverCellMetabolismSimulation), a genome-scale metabolic model of Homo sapiens: 117 reactions and 108 genes.

1. HMR_0931, EC 1.14.14.1
   arachidonate + H+ + NADPH + O2 -> 7-HETE + H2O + NADP+  (cytosol)
   Genes: CYP3A4 [CYP3A] or CYP3A43 or CYP2D6 or CYP3A5 or CYP2C18 or CYP2E1 or CYP2J2 or CYP19A1 or CYP1B1 or CYP2C9 or CYP2C8 or CYP1A1 or CYP1A2 or CYP4B1 or CYP2U1 or CYP3A4 or CYP3A7 or CYP2C19 or CYP2S1 or CYP4F11 or CYP4Z1 or CYP4F12 or CYP4X1 or CYP4F8 or CYP2B6 or CYP2F1 or CYP2A13 or CYP2A7 or CYP2A6

2. HMR_0932, EC 1.14.14.1
   arachidonate + H+ + NADPH + O2 -> 8-HETE + H2O + NADP+  (cytosol)
   Genes: CYP3A4 [CYP3A] or CYP3A43 or CYP2D6 or CYP3A5 or CYP2C18 or CYP2E1 or CYP2J2 or CYP19A1 or CYP1B1 or CYP2C9 or CYP2C8 or CYP1A1 or CYP1A2 or CYP4B1 or CYP2U1 or CYP3A4 or CYP3A7 or CYP2C19 or CYP2S1 or CYP4F11 or CYP4Z1 or CYP4F12 or CYP4X1 or CYP4F8 or CYP2B6 or CYP2F1 or CYP2A13 or CYP2A7 or CYP2A6

3. HMR_0933, EC 1.14.14.1
   arachidonate + H+ + NADPH + O2 -> 9-HETE + H2O + NADP+  (cytosol)
   Genes: CYP3A4 [CYP3A] or CYP3A43 or CYP2D6 or CYP3A5 or CYP2C18 or CYP2E1 or CYP2J2 or CYP19A1 or CYP1B1 or CYP2C9 or CYP2C8 or CYP1A1 or CYP1A2 or CYP4B1 or CYP2U1 or CYP3A4 or CYP3A7 or CYP2C19 or CYP2S1 or CYP4F11 or CYP4Z1 or CYP4F12 or CYP4X1 or CYP4F8 or CYP2B6 or CYP2F1 or CYP2A13 or CYP2A7 or CYP2A6

4. HMR_0934, EC 1.14.14.1
   arachidonate + H+ + NADPH + O2 -> 10-HETE + H2O + NADP+  (cytosol)
   Genes: CYP3A4 [CYP3A] or CYP3A43 or CYP2D6 or CYP3A5 or CYP2C18 or CYP2E1 or CYP2J2 or CYP19A1 or CYP1B1 or CYP2C9 or CYP2C8 or CYP1A1 or CYP1A2 or CYP4B1 or CYP2U1 or CYP3A4 or CYP3A7 or CYP2C19 or CYP2S1 or CYP4F11 or CYP4Z1 or CYP4F12 or CYP4X1 or CYP4F8 or CYP2B6 or CYP2F1 or CYP2A13 or CYP2A7 or CYP2A6

5. HMR_0935, EC 1.14.14.1
   arachidonate + H+ + NADPH + O2 -> 11-HETE + H2O + NADP+  (cytosol)
   Genes: CYP3A4 [CYP3A] or CYP3A43 or CYP2D6 or CYP3A5 or CYP2C18 or CYP2E1 or CYP2J2 or CYP19A1 or CYP1B1 or CYP2C9 or CYP2C8 or CYP1A1 or CYP1A2 or CYP4B1 or CYP2U1 or CYP3A4 or CYP3A7 or CYP2C19 or CYP2S1 or CYP4F11 or CYP4Z1 or CYP4F12 or CYP4X1 or CYP4F8 or CYP2B6 or CYP2F1 or CYP2A13 or CYP2A7 or CYP2A6

6. HMR_0936, EC 1.14.14.1
   arachidonate + H+ + NADPH + O2 -> 13-HETE + H2O + NADP+  (cytosol)
   Genes: CYP3A4 [CYP3A] or CYP3A43 or CYP2D6 or CYP3A5 or CYP2C18 or CYP2E1 or CYP2J2 or CYP19A1 or CYP1B1 or CYP2C9 or CYP2C8 or CYP1A1 or CYP1A2 or CYP4B1 or CYP2U1 or CYP3A4 or CYP3A7 or CYP2C19 or CYP2S1 or CYP4F11 or CYP4Z1 or CYP4F12 or CYP4X1 or CYP4F8 or CYP2B6 or CYP2F1 or CYP2A13 or CYP2A7 or CYP2A6

7. HMR_0937, EC 1.14.14.1
   arachidonate + H+ + NADPH + O2 -> 16(R)-HETE + H2O + NADP+  (cytosol)
   Genes: CYP3A4 [CYP3A] or CYP3A43 or CYP2D6 or CYP3A5 or CYP2C18 or CYP2E1 or CYP2J2 or CYP19A1 or CYP1B1 or CYP2C9 or CYP2C8 or CYP1A1 or CYP1A2 or CYP4B1 or CYP2U1 or CYP3A4 or CYP3A7 or CYP2C19 or CYP2S1 or CYP4F11 or CYP4Z1 or CYP4F12 or CYP4X1 or CYP4F8 or CYP2B6 or CYP2F1 or CYP2A13 or CYP2A7 or CYP2A6

8. HMR_0938, EC 1.14.14.1
   arachidonate + H+ + NADPH + O2 -> 17-HETE + H2O + NADP+  (cytosol)
   Genes: CYP3A4 [CYP3A] or CYP3A43 or CYP2D6 or CYP3A5 or CYP2C18 or CYP2E1 or CYP2J2 or CYP19A1 or CYP1B1 or CYP2C9 or CYP2C8 or CYP1A1 or CYP1A2 or CYP4B1 or CYP2U1 or CYP3A4 or CYP3A7 or CYP2C19 or CYP2S1 or CYP4F11 or CYP4Z1 or CYP4F12 or CYP4X1 or CYP4F8 or CYP2B6 or CYP2F1 or CYP2A13 or CYP2A7 or CYP2A6

9. HMR_0939, EC 1.14.14.1
   arachidonate + H+ + NADPH + O2 -> 18-HETE + H2O + NADP+  (cytosol)
   Genes: CYP3A4 [CYP3A] or CYP3A43 or CYP2D6 or CYP3A5 or CYP2C18 or CYP2E1 or CYP2J2 or CYP19A1 or CYP1B1 or CYP2C9 or CYP2C8 or CYP1A1 or CYP1A2 or CYP4B1 or CYP2U1 or CYP3A4 or CYP3A7 or CYP2C19 or CYP2S1 or CYP4F11 or CYP4Z1 or CYP4F12 or CYP4X1 or CYP4F8 or CYP2B6 or CYP2F1 or CYP2A13 or CYP2A7 or CYP2A6

10. HMR_0940, EC 1.14.14.1
   arachidonate + H+ + NADPH + O2 -> 19(S)-HETE + H2O + NADP+  (cytosol)
   Genes: CYP3A4 [CYP3A] or CYP3A43 or CYP2D6 or CYP3A5 or CYP2C18 or CYP2E1 or CYP2J2 or CYP19A1 or CYP1B1 or CYP2C9 or CYP2C8 or CYP1A1 or CYP1A2 or CYP4B1 or CYP2U1 or CYP3A4 or CYP3A7 or CYP2C19 or CYP2S1 or CYP4F11 or CYP4Z1 or CYP4F12 or CYP4X1 or CYP4F8 or CYP2B6 or CYP2F1 or CYP2A13 or CYP2A7 or CYP2A6

11. HMR_0941, EC 1.14.15.3
   arachidonate + H+ + NADPH + O2 -> 20-hydroxy-arachidonate + H2O + NADP+  (cytosol)
   Genes: CYP4A22 or CYP4A11

12. Unspecific Monooxygenase, EC 1.14.14.1
   arachidonate + H+ + NADPH + O2 -> 5,6-EET + H2O + NADP+  (cytosol)
   Genes: CYP3A4 [CYP3A] or CYP3A43 or CYP2D6 or CYP3A5 or CYP2C18 or CYP2E1 or CYP2J2 or CYP19A1 or CYP1B1 or CYP2C9 or CYP2C8 or CYP1A1 or CYP1A2 or CYP4B1 or CYP2U1 or CYP3A4 or CYP3A7 or CYP2C19 or CYP2S1 or CYP4F11 or CYP4Z1 or CYP4F12 or CYP4X1 or CYP4F8 or CYP2B6 or CYP2F1 or CYP2A13 or CYP2A7 or CYP2A6

13. HMR_0945, EC 3.3.2.9, 3.3.2.10
   5,6-EET + H2O -> 5,6-DHET  (cytosol)
   Genes: EPHX2 or EPHX1

14. HMR_0943, EC 1.14.14.1
   arachidonate + FADH2 + O2 -> 5,6-EET + FAD + H2O  (cytosol)
   Genes: CYP3A4 [CYP3A] or CYP3A43 or CYP2D6 or CYP3A5 or CYP2C18 or CYP2E1 or CYP2J2 or CYP19A1 or CYP1B1 or CYP2C9 or CYP2C8 or CYP1A1 or CYP1A2 or CYP4B1 or CYP2U1 or CYP3A4 or CYP3A7 or CYP2C19 or CYP2S1 or CYP4F11 or CYP4Z1 or CYP4F12 or CYP4X1 or CYP4F8 or CYP2B6 or CYP2F1 or CYP2A13 or CYP2A7 or CYP2A6

15. HMR_0944, EC 1.14.14.1
   arachidonate + FADH2 + O2 -> 5,6-EET + FAD + H2O  (endoplasmic reticulum)
   Genes: CYP3A4 [CYP3A] or CYP3A43 or CYP2D6 or CYP3A5 or CYP2C18 or CYP2E1 or CYP2J2 or CYP19A1 or CYP1B1 or CYP2C9 or CYP2C8 or CYP1A1 or CYP1A2 or CYP4B1 or CYP2U1 or CYP3A4 or CYP3A7 or CYP2C19 or CYP2S1 or CYP4F11 or CYP4Z1 or CYP4F12 or CYP4X1 or CYP4F8 or CYP2B6 or CYP2F1 or CYP2A13 or CYP2A7 or CYP2A6

16. Unspecific Monooxygenase, EC 1.14.14.1
   arachidonate + H+ + NADPH + O2 -> 8,9-EET + H2O + NADP+  (cytosol)
   Genes: CYP3A4 [CYP3A] or CYP3A43 or CYP2D6 or CYP3A5 or CYP2C18 or CYP2E1 or CYP2J2 or CYP19A1 or CYP1B1 or CYP2C9 or CYP2C8 or CYP1A1 or CYP1A2 or CYP4B1 or CYP2U1 or CYP3A4 or CYP3A7 or CYP2C19 or CYP2S1 or CYP4F11 or CYP4Z1 or CYP4F12 or CYP4X1 or CYP4F8 or CYP2B6 or CYP2F1 or CYP2A13 or CYP2A7 or CYP2A6

17. HMR_0949, EC 3.3.2.9, 3.3.2.10
   8,9-EET + H2O -> 8,9-DHET  (cytosol)
   Genes: EPHX2 or EPHX1

18. HMR_0947, EC 1.14.14.1
   arachidonate + FADH2 + O2 -> 8,9-EET + FAD + H2O  (cytosol)
   Genes: CYP3A4 [CYP3A] or CYP3A43 or CYP2D6 or CYP3A5 or CYP2C18 or CYP2E1 or CYP2J2 or CYP19A1 or CYP1B1 or CYP2C9 or CYP2C8 or CYP1A1 or CYP1A2 or CYP4B1 or CYP2U1 or CYP3A4 or CYP3A7 or CYP2C19 or CYP2S1 or CYP4F11 or CYP4Z1 or CYP4F12 or CYP4X1 or CYP4F8 or CYP2B6 or CYP2F1 or CYP2A13 or CYP2A7 or CYP2A6

19. HMR_0948, EC 1.14.14.1
   arachidonate + FADH2 + O2 -> 8,9-EET + FAD + H2O  (endoplasmic reticulum)
   Genes: CYP3A4 [CYP3A] or CYP3A43 or CYP2D6 or CYP3A5 or CYP2C18 or CYP2E1 or CYP2J2 or CYP19A1 or CYP1B1 or CYP2C9 or CYP2C8 or CYP1A1 or CYP1A2 or CYP4B1 or CYP2U1 or CYP3A4 or CYP3A7 or CYP2C19 or CYP2S1 or CYP4F11 or CYP4Z1 or CYP4F12 or CYP4X1 or CYP4F8 or CYP2B6 or CYP2F1 or CYP2A13 or CYP2A7 or CYP2A6

20. HMR 0950, EC 1.14.14.1
   arachidonate + H+ + NADPH + O2 -> 11,12-EET + H2O + NADP+  (cytosol)
   Genes: CYP3A4 [CYP3A] or CYP3A43 or CYP2D6 or CYP3A5 or CYP2C18 or CYP2E1 or CYP2J2 or CYP19A1 or CYP1B1 or CYP2C9 or CYP2C8 or CYP1A1 or CYP1A2 or CYP4B1 or CYP2U1 or CYP3A4 or CYP3A7 or CYP2C19 or CYP2S1 or CYP4F11 or CYP4Z1 or CYP4F12 or CYP4X1 or CYP4F8 or CYP2B6 or CYP2F1 or CYP2A13 or CYP2A7 or CYP2A6

21. HMR_0953, EC 3.3.2.9, 3.3.2.10
   11,12-EET + H2O -> 11,12-DHET  (cytosol)
   Genes: EPHX2 or EPHX1

22. HMR_1065, EC 1.1.1.35, 1.3.3.6, 2.3.1.154, 2.3.1.16, 3.1.2.2, 4.2.1.17, 5.1.99.4, 6.2.1.-
   11,12-EET + ATP + CoA + H+ + 2 H2O + NAD+ + O2 -> 9,10-epoxy-(6Z,12Z)-octadecadienoic acid + acetyl-CoA + AMP + H2O2 + NADH + PPi  (cytosol)
   Genes: ACAA1 or HSD17B10 or HADHA or ACOX3 or ACOT7 or ACOT8 or ACOT2 or ECHS1 or SLC27A1 or HSD17B4 or BAAT or HADHB or HADH or SLC27A2 or SLC27A3 or AASDH or ACOX1 or ACSF2 or SLC27A4 or ACAA2 or ACSF3 or ACOT4 or ACOT1 or AMACR or ENSG00000205794

23. HMR_1066, EC 1.1.1.35, 1.3.3.6, 2.3.1.154, 2.3.1.16, 3.1.2.2, 4.2.1.17, 5.1.99.4, 6.2.1.-
   9,10-epoxy-(6Z,12Z)-octadecadienoic acid + ATP + CoA + 2 H2O + NAD+ + O2 -> 7,8-epoxy-(4Z,10Z)-hexadecadienoic acid + acetyl-CoA + AMP + H+ + H2O2 + NADH + PPi  (cytosol)
   Genes: ACAA1 or HSD17B10 or HADHA or ACOX3 or ACOT7 or ACOT8 or ACOT2 or ECHS1 or SLC27A1 or HSD17B4 or BAAT or HADHB or HADH or SLC27A2 or SLC27A3 or AASDH or ACOX1 or ACSF2 or SLC27A4 or ACAA2 or ACSF3 or ACOT4 or ACOT1 or AMACR or ENSG00000205794

24. HMR_1067, EC 1.1.1.35, 1.3.3.6, 2.3.1.154, 2.3.1.16, 3.1.2.2, 4.2.1.17, 5.1.99.4, 6.2.1.-
   7,8-epoxy-(4Z,10Z)-hexadecadienoic acid + ATP + CoA + H+ + 2 H2O + NAD+ + O2 -> 5,6-epoxy-(8Z)-tetradecenoic acid + acetyl-CoA + AMP + H2O2 + NADH + PPi  (cytosol)
   Genes: ACAA1 or HSD17B10 or HADHA or ACOX3 or ACOT7 or ACOT8 or ACOT2 or ECHS1 or SLC27A1 or HSD17B4 or BAAT or HADHB or HADH or SLC27A2 or SLC27A3 or AASDH or ACOX1 or ACSF2 or SLC27A4 or ACAA2 or ACSF3 or ACOT4 or ACOT1 or AMACR or ENSG00000205794

25. HMR_0951, EC 1.14.14.1
   arachidonate + FADH2 + O2 -> 11,12-EET + FAD + H2O  (cytosol)
   Genes: CYP3A4 [CYP3A] or CYP3A43 or CYP2D6 or CYP3A5 or CYP2C18 or CYP2E1 or CYP2J2 or CYP19A1 or CYP1B1 or CYP2C9 or CYP2C8 or CYP1A1 or CYP1A2 or CYP4B1 or CYP2U1 or CYP3A4 or CYP3A7 or CYP2C19 or CYP2S1 or CYP4F11 or CYP4Z1 or CYP4F12 or CYP4X1 or CYP4F8 or CYP2B6 or CYP2F1 or CYP2A13 or CYP2A7 or CYP2A6

26. HMR 0954, EC 1.14.14.1
   arachidonate + H+ + NADPH + O2 -> 14,15-EET + H2O + NADP+  (cytosol)
   Genes: CYP3A4 [CYP3A] or CYP3A43 or CYP2D6 or CYP3A5 or CYP2C18 or CYP2E1 or CYP2J2 or CYP19A1 or CYP1B1 or CYP2C9 or CYP2C8 or CYP1A1 or CYP1A2 or CYP4B1 or CYP2U1 or CYP3A4 or CYP3A7 or CYP2C19 or CYP2S1 or CYP4F11 or CYP4Z1 or CYP4F12 or CYP4X1 or CYP4F8 or CYP2B6 or CYP2F1 or CYP2A13 or CYP2A7 or CYP2A6

27. HMR_0957, EC 3.3.2.9, 3.3.2.10
   14,15-EET + H2O -> 14,15-DHET  (cytosol)
   Genes: EPHX2 or EPHX1

28. HMR_1068, EC 1.1.1.35, 1.3.3.6, 2.3.1.154, 2.3.1.16, 3.1.2.2, 4.2.1.17, 5.1.99.4, 6.2.1.-
   14,15-EET + ATP + CoA + H+ + 2 H2O + NAD+ + O2 -> 12,13-epoxy-(6Z,9Z)-octadecadienoic acid + acetyl-CoA + AMP + H2O2 + NADH + PPi  (cytosol)
   Genes: ACAA1 or HSD17B10 or HADHA or ACOX3 or ACOT7 or ACOT8 or ACOT2 or ECHS1 or SLC27A1 or HSD17B4 or BAAT or HADHB or HADH or SLC27A2 or SLC27A3 or AASDH or ACOX1 or ACSF2 or SLC27A4 or ACAA2 or ACSF3 or ACOT4 or ACOT1 or AMACR or ENSG00000205794

29. HMR_1069, EC 1.1.1.35, 1.3.3.6, 2.3.1.154, 2.3.1.16, 3.1.2.2, 4.2.1.17, 5.1.99.4, 6.2.1.-
   12,13-epoxy-(6Z,9Z)-octadecadienoic acid + ATP + CoA + 2 H2O + NAD+ + O2 -> 10,11-epoxy-(4Z,7Z)-hexadecadienoic acid + acetyl-CoA + AMP + H+ + H2O2 + NADH + PPi  (cytosol)
   Genes: ACAA1 or HSD17B10 or HADHA or ACOX3 or ACOT7 or ACOT8 or ACOT2 or ECHS1 or SLC27A1 or HSD17B4 or BAAT or HADHB or HADH or SLC27A2 or SLC27A3 or AASDH or ACOX1 or ACSF2 or SLC27A4 or ACAA2 or ACSF3 or ACOT4 or ACOT1 or AMACR or ENSG00000205794

30. HMR_1070, EC 1.1.1.35, 1.3.3.6, 2.3.1.154, 2.3.1.16, 3.1.2.2, 4.2.1.17, 5.1.99.4, 6.2.1.-
   10,11-epoxy-(4Z,7Z)-hexadecadienoic acid + ATP + CoA + H+ + 2 H2O + NAD+ + O2 -> 8,9-epoxy-(5Z)-tetradecenoic acid + acetyl-CoA + AMP + H2O2 + NADH + PPi  (cytosol)
   Genes: ACAA1 or HSD17B10 or HADHA or ACOX3 or ACOT7 or ACOT8 or ACOT2 or ECHS1 or SLC27A1 or HSD17B4 or BAAT or HADHB or HADH or SLC27A2 or SLC27A3 or AASDH or ACOX1 or ACSF2 or SLC27A4 or ACAA2 or ACSF3 or ACOT4 or ACOT1 or AMACR or ENSG00000205794

31. HMR_0955, EC 1.14.14.1
   arachidonate + FADH2 + O2 -> 14,15-EET + FAD + H2O  (cytosol)
   Genes: CYP3A4 [CYP3A] or CYP3A43 or CYP2D6 or CYP3A5 or CYP2C18 or CYP2E1 or CYP2J2 or CYP19A1 or CYP1B1 or CYP2C9 or CYP2C8 or CYP1A1 or CYP1A2 or CYP4B1 or CYP2U1 or CYP3A4 or CYP3A7 or CYP2C19 or CYP2S1 or CYP4F11 or CYP4Z1 or CYP4F12 or CYP4X1 or CYP4F8 or CYP2B6 or CYP2F1 or CYP2A13 or CYP2A7 or CYP2A6

32. HMR_0956, EC 1.14.14.1
   arachidonate + FADH2 + O2 -> 14,15-EET + FAD + H2O  (endoplasmic reticulum)
   Genes: CYP3A4 [CYP3A] or CYP3A43 or CYP2D6 or CYP3A5 or CYP2C18 or CYP2E1 or CYP2J2 or CYP19A1 or CYP1B1 or CYP2C9 or CYP2C8 or CYP1A1 or CYP1A2 or CYP4B1 or CYP2U1 or CYP3A4 or CYP3A7 or CYP2C19 or CYP2S1 or CYP4F11 or CYP4Z1 or CYP4F12 or CYP4X1 or CYP4F8 or CYP2B6 or CYP2F1 or CYP2A13 or CYP2A7 or CYP2A6

33. HMR_0958, EC 1.13.11.34
   arachidonate + O2 -> 5(S)-HPETE  (cytosol)
   Genes: ALOX5

34. HMR_0959, EC 1.13.11.34
   5(S)-HPETE -> H2O + leukotriene A4  (cytosol)
   Genes: ALOX5

35. Glutathione Peroxidase, EC 1.11.1.9
   5(S)-HPETE + 2 GSH -> 5(S)-HETE + GSSG + H2O  (cytosol)
   Genes: GPX7 or PRDX6 or GPX8 or GPX4 or GPX2 or GPX6 or GPX3 or GPX5 or GPX1

36. HMR_0961, EC 1.13.11.31
   5(S)-HETE + 2 H+ + O2 -> H2O + leukotriene B4  (cytosol)
   Genes: ALOX12

37. HMR_0969, EC 1.14.13.30
   5(S)-HETE + H+ + NADPH + O2 -> 20-hydroxy-5S-HETE + H2O + NADP+  (cytosol)
   Genes: CYP4F11 or CYP4F22 or CYP4F2 or CYP4F8 or CYP4F3

38. HMR_0971, EC 1.13.11.34
   5(S)-HETE + 2 H+ + O2 -> 5,15-DiHETE + H2O  (cytosol)
   Genes: ALOX5

39. HMR_0973, EC 1.1.1.184
   5(S)-HETE + NADP+ <-> 5-oxo-ETE + H+ + NADPH  (cytosol)
   Genes: DHRS4 or CBR1 or CBR3

40. HMR_0976, EC 1.13.11.31
   5-oxo-ETE + 2 H+ + O2 -> 5-oxo-12-HETE + H2O  (cytosol)
   Genes: ALOX12

41. HMR 0979
   5-oxo-12-HETE <-> 5-oxo-6-trans-LTB4  (cytosol)

42. Carbonyl Reductase (NADPH), EC 1.1.1.184
   5,12-DiHETE + NADP+ <-> 5-oxo-12-HETE + H+ + NADPH  (cytosol)
   Genes: DHRS4 or CBR1 or CBR3

43. HMR_0988, EC 1.11.1.9
   15(S)-HETE + GSSG + H2O <-> 15(S)-HPETE + 2 GSH  (cytosol)
   Genes: GPX7 or PRDX6 or GPX8 or GPX4 or GPX2 or GPX6 or GPX3 or GPX5 or GPX1

44. HMR_0991, EC 1.14.14.1
   15(S)-HPETE <-> 15H-11,12-EETA  (cytosol)
   Genes: CYP3A4 [CYP3A] or CYP3A43 or CYP2D6 or CYP3A5 or CYP2C18 or CYP2E1 or CYP2J2 or CYP19A1 or CYP1B1 or CYP2C9 or CYP2C8 or CYP1A1 or CYP1A2 or CYP4B1 or CYP2U1 or CYP3A4 or CYP3A7 or CYP2C19 or CYP2S1 or CYP4F11 or CYP4Z1 or CYP4F12 or CYP4X1 or CYP4F8 or CYP2B6 or CYP2F1 or CYP2A13 or CYP2A7 or CYP2A6

45. HMR_0992, EC 1.14.14.1
   11,12,15-THETA <-> 15H-11,12-EETA + H2O  (cytosol)
   Genes: CYP3A4 [CYP3A] or CYP3A43 or CYP2D6 or CYP3A5 or CYP2C18 or CYP2E1 or CYP2J2 or CYP19A1 or CYP1B1 or CYP2C9 or CYP2C8 or CYP1A1 or CYP1A2 or CYP4B1 or CYP2U1 or CYP3A4 or CYP3A7 or CYP2C19 or CYP2S1 or CYP4F11 or CYP4Z1 or CYP4F12 or CYP4X1 or CYP4F8 or CYP2B6 or CYP2F1 or CYP2A13 or CYP2A7 or CYP2A6

46. HMR_0993, EC 1.14.14.1
   11h-14,15-EETA <-> 15(S)-HPETE  (cytosol)
   Genes: CYP3A4 [CYP3A] or CYP3A43 or CYP2D6 or CYP3A5 or CYP2C18 or CYP2E1 or CYP2J2 or CYP19A1 or CYP1B1 or CYP2C9 or CYP2C8 or CYP1A1 or CYP1A2 or CYP4B1 or CYP2U1 or CYP3A4 or CYP3A7 or CYP2C19 or CYP2S1 or CYP4F11 or CYP4Z1 or CYP4F12 or CYP4X1 or CYP4F8 or CYP2B6 or CYP2F1 or CYP2A13 or CYP2A7 or CYP2A6

47. HMR_1010, EC 1.13.11.31
   14,15-DiHETE <-> 15(S)-HPETE  (cytosol)
   Genes: ALOX12

48. HMR_1015, EC 1.13.11.34
   15(S)-HPETE + O2 -> 5,6-epoxytetraene + H2O2  (cytosol)
   Genes: ALOX5

49. HMR_1020, EC 3.3.2.9, 3.3.2.10
   5,6-epoxytetraene + H2O <-> lipoxin B4  (cytosol)
   Genes: EPHX2 or EPHX1

50. HMR_1025, EC 3.3.2.9, 3.3.2.10
   5,6-epoxytetraene + H2O <-> lipoxin A4  (cytosol)
   Genes: EPHX2 or EPHX1

51. Arachidonate 12-Lipoxygenase, EC 1.13.11.31
   12(S)-HPETE + 2 GSH -> 12(S)-HETE + GSSG + H2O  (cytosol)
   Genes: ALOX12

52. HMR_1040
   12(S)-HETE + NADP+ -> 12-oxoETE + H+ + NADPH  (cytosol)

53. HMR_1071, EC 1.14.13.30
   12(S)-HETE + H+ + NADPH + O2 -> 12,20-diHETE + H2O + NADP+  (cytosol)
   Genes: CYP4F11 or CYP4F22 or CYP4F2 or CYP4F8 or CYP4F3

54. HMR_1073, EC 1.13.11.31
   12(S)-HETE + 2 H+ + O2 -> 11,12-dihydroxy-(5E,7E,9E,14Z)-eicosatetraenoate + H2O  (cytosol)
   Genes: ALOX12

55. HMR_1074, EC 1.3.1.-
   12(S)-HETE + H+ + NADH <-> 12-hetre + NAD+  (cytosol)
   Genes: PTGR1 or HSD17B12 or TECRL

56. HMR_1075, EC 1.13.11.34
   12(S)-HETE + 2 H+ + O2 -> H2O + leukotriene B4  (cytosol)
   Genes: ALOX5

57. HMR_1050, EC 2.5.1.18
   GSH + hepoxilin A3 <-> hepoxilin A3-c  (cytosol)
   Genes: MGST1 or GSTO2 or GSTP1 or MGST2 or GSTT2 or GSTZ1 or GSTT2B or GSTM1 or GSTM5 or GSTM3 or MGST3 or PTGES or GSTO1 or HPGDS or GSTM4 or GSTA4 or GSTA3 or GSTA5 or ENSG00000184674 or GSTK1 or GSTM2 or GSTA1 or GSTA2

58. HMR_1063, EC 1.13.11.31
   8(S)-HPETE + 2 GSH -> 8(S)-HETE + GSSG + H2O  (cytosol)
   Genes: ALOX12

59. Glutathione Peroxidase, EC 1.11.1.9
   5(S)-HPETE + 2 GSH -> 5(S)-HETE + GSSG + H2O  (mitochondrion)
   Genes: GPX7 or PRDX6 or GPX8 or GPX4 or GPX2 or GPX6 or GPX3 or GPX5 or GPX1

60. HMR_0964, EC 1.13.11.31
   5(S)-HETE + 2 H+ + O2 -> H2O + leukotriene B4  (mitochondrion)
   Genes: ALOX12

61. HMR_0967, EC 1.13.11.31
   5(S)-HETE + 2 H+ + O2 -> H2O + leukotriene B4  (endoplasmic reticulum)
   Genes: ALOX12

62. Leukotriene-B4 20-Monooxygenase, EC 1.14.13.30
   5,12-DiHETE + H+ + NADPH + O2 -> 5,12,20-TriHETE + H2O + NADP+  (cytosol)
   Genes: CYP4F11 or CYP4F22 or CYP4F2 or CYP4F8 or CYP4F3

63. HMR_0983, EC 1.13.11.33
   arachidonate + O2 -> 15(S)-HPETE  (cytosol)
   Genes: ALOX15 or ALOX15B

64. Arachidonate 15-Lipoxygenase, EC 1.13.11.33
   arachidonate + O2 -> 15(S)-HPETE  (nucleus)
   Genes: ALOX15 or ALOX15B

65. HMR_1011, EC 1.13.11.31
   14,15-DiHETE <-> 15(S)-HPETE  (nucleus)
   Genes: ALOX12

66. HMR_1016, EC 1.13.11.34
   15(S)-HPETE + O2 -> 5,6-epoxytetraene + H2O2  (nucleus)
   Genes: ALOX5

67. HMR_1021, EC 3.3.2.9, 3.3.2.10
   5,6-epoxytetraene + H2O <-> lipoxin B4  (nucleus)
   Genes: EPHX2 or EPHX1

68. HMR_1026, EC 3.3.2.9, 3.3.2.10
   5,6-epoxytetraene + H2O <-> lipoxin A4  (nucleus)
   Genes: EPHX2 or EPHX1

69. Arachidonate 15-Lipoxygenase, EC 1.13.11.33
   arachidonate + O2 -> 15(S)-HPETE  (endoplasmic reticulum)
   Genes: ALOX15 or ALOX15B

70. HMR_1017, EC 1.13.11.34
   15(S)-HPETE + O2 -> 5,6-epoxytetraene + H2O2  (endoplasmic reticulum)
   Genes: ALOX5

71. HMR_1022, EC 3.3.2.9, 3.3.2.10
   5,6-epoxytetraene + H2O <-> lipoxin B4  (endoplasmic reticulum)
   Genes: EPHX2 or EPHX1

72. HMR_1027, EC 3.3.2.9, 3.3.2.10
   5,6-epoxytetraene + H2O <-> lipoxin A4  (endoplasmic reticulum)
   Genes: EPHX2 or EPHX1

73. HMR_0989, EC 1.1.1.232
   15(S)-HETE + NADP+ -> 15-oxoETE + H+ + NADPH  (cytosol)

74. HMR_0990, EC 1.1.1.232
   15(S)-HETE + NAD+ -> 15-oxoETE + H+ + NADH  (cytosol)

75. HMR_0994, EC 1.14.14.1
   11,14,15-THETA <-> 11h-14,15-EETA + H2O  (cytosol)
   Genes: CYP3A4 [CYP3A] or CYP3A43 or CYP2D6 or CYP3A5 or CYP2C18 or CYP2E1 or CYP2J2 or CYP19A1 or CYP1B1 or CYP2C9 or CYP2C8 or CYP1A1 or CYP1A2 or CYP4B1 or CYP2U1 or CYP3A4 or CYP3A7 or CYP2C19 or CYP2S1 or CYP4F11 or CYP4Z1 or CYP4F12 or CYP4X1 or CYP4F8 or CYP2B6 or CYP2F1 or CYP2A13 or CYP2A7 or CYP2A6

76. HMR_0995, EC 1.14.99.1
   arachidonate + H+ + NADPH + O2 -> 15(R)-HETE + H2O + NADP+  (cytosol)
   Genes: PTGS2 or PTGS1

77. HMR_0998, EC 1.13.11.34
   15(R)-HETE + O2 -> (5S,6S)-epoxy-(15R)-hydroxy-ETE + H2O  (cytosol)
   Genes: ALOX5

78. HMR_1002, EC 3.3.2.9, 3.3.2.10
   (5S,6S)-epoxy-(15R)-hydroxy-ETE + H2O <-> 15-epi-lipoxin A4  (cytosol)
   Genes: EPHX2 or EPHX1

79. HMR_1006, EC 3.3.2.9, 3.3.2.10
   (5S,6S)-epoxy-(15R)-hydroxy-ETE + H2O <-> 15-epi-lipoxin B4  (cytosol)
   Genes: EPHX2 or EPHX1

80. HMR_0997, EC 1.14.99.1
   arachidonate + H+ + NADPH + O2 -> 15(R)-HETE + H2O + NADP+  (endoplasmic reticulum)
   Genes: PTGS2 or PTGS1

81. HMR_1000, EC 1.13.11.34
   15(R)-HETE + O2 -> (5S,6S)-epoxy-(15R)-hydroxy-ETE + H2O  (endoplasmic reticulum)
   Genes: ALOX5

82. HMR_1004, EC 3.3.2.9, 3.3.2.10
   (5S,6S)-epoxy-(15R)-hydroxy-ETE + H2O <-> 15-epi-lipoxin A4  (endoplasmic reticulum)
   Genes: EPHX2 or EPHX1

83. HMR_1008, EC 3.3.2.9, 3.3.2.10
   (5S,6S)-epoxy-(15R)-hydroxy-ETE + H2O <-> 15-epi-lipoxin B4  (endoplasmic reticulum)
   Genes: EPHX2 or EPHX1

84. HMR_1013, EC 1.13.11.34
   14,15-DiHETE + 2 H+ + O2 -> H2O + lipoxin B4  (cytosol)
   Genes: ALOX5

85. HMR_1014, EC 1.13.11.34
   14,15-DiHETE + 2 H+ + O2 -> H2O + lipoxin B4  (nucleus)
   Genes: ALOX5

86. HMR_1029, EC 1.13.11.31
   arachidonate + O2 -> 12(S)-HPETE  (cytosol)
   Genes: ALOX12

87. HMR_1041, EC 5.4.4.-
   12(S)-HPETE <-> hepoxilin B3  (cytosol)

88. HMR_1042
   H2O + hepoxilin B3 <-> trioxilin B3  (cytosol)

89. HMR_1043, EC 1.11.1.9
   12(S)-HPETE <-> hepoxilin A3  (cytosol)
   Genes: GPX7 or PRDX6 or GPX8 or GPX4 or GPX2 or GPX6 or GPX3 or GPX5 or GPX1

90. HMR_1055, EC 3.3.2.9, 3.3.2.10
   H2O + hepoxilin A3 <-> trioxilin A3  (cytosol)
   Genes: EPHX2 or EPHX1

91. HMR_1059, EC 1.14.13.30
   H+ + hepoxilin A3 + NADPH + O2 -> 20-OH-hepoxilin A3 + H2O + NADP+  (cytosol)
   Genes: CYP4F11 or CYP4F22 or CYP4F2 or CYP4F8 or CYP4F3

92. Arachidonate:Oxygen 12-Oxidoreductase, EC 1.13.11.31
   arachidonate + O2 -> 12(S)-HPETE  (compartment s)
   Genes: ALOX12

93. HMR_1045, EC 1.11.1.9
   12(S)-HPETE <-> hepoxilin A3  (compartment s)
   Genes: GPX7 or PRDX6 or GPX8 or GPX4 or GPX2 or GPX6 or GPX3 or GPX5 or GPX1

94. Arachidonate:Oxygen 12-Oxidoreductase, EC 1.13.11.31
   arachidonate + O2 -> 12(S)-HPETE  (endoplasmic reticulum)
   Genes: ALOX12

95. Arachidonate 12-Lipoxygenase, EC 1.13.11.31
   12(S)-HPETE + 2 GSH -> 12(S)-HETE + GSSG + H2O  (endoplasmic reticulum)
   Genes: ALOX12

96. HMR_1072, EC 1.14.13.30
   12(S)-HETE + H+ + NADPH + O2 -> 12,20-diHETE + H2O + NADP+  (endoplasmic reticulum)
   Genes: CYP4F11 or CYP4F22 or CYP4F2 or CYP4F8 or CYP4F3

97. Arachidonate 5-Lipoxygenase, EC 1.13.11.34
   12(S)-HETE + 2 H+ + O2 -> H2O + leukotriene B4  (endoplasmic reticulum)
   Genes: ALOX5

98. HMR_1049, EC 1.11.1.9
   12(S)-HPETE <-> hepoxilin A3  (endoplasmic reticulum)
   Genes: GPX7 or PRDX6 or GPX8 or GPX4 or GPX2 or GPX6 or GPX3 or GPX5 or GPX1

99. HMR_1053, EC 2.5.1.18
   GSH + hepoxilin A3 <-> hepoxilin A3-c  (endoplasmic reticulum)
   Genes: MGST1 or GSTO2 or GSTP1 or MGST2 or GSTT2 or GSTZ1 or GSTT2B or GSTM1 or GSTM5 or GSTM3 or MGST3 or PTGES or GSTO1 or HPGDS or GSTM4 or GSTA4 or GSTA3 or GSTA5 or ENSG00000184674 or GSTK1 or GSTM2 or GSTA1 or GSTA2

100. HMR_1057, EC 3.3.2.9, 3.3.2.10
   H2O + hepoxilin A3 <-> trioxilin A3  (endoplasmic reticulum)
   Genes: EPHX2 or EPHX1

101. HMR_1061, EC 1.14.13.30
   H+ + hepoxilin A3 + NADPH + O2 -> 20-OH-hepoxilin A3 + H2O + NADP+  (endoplasmic reticulum)
   Genes: CYP4F11 or CYP4F22 or CYP4F2 or CYP4F8 or CYP4F3

102. HMR_1062, EC 1.13.11.31
   arachidonate + O2 -> 8(S)-HPETE  (cytosol)
   Genes: ALOX12

103. HMR_1064, EC 1.13.11.31
   arachidonate + O2 -> (11R)-HPETE  (cytosol)
   Genes: ALOX12

104. HMR_1079, EC 3.5.1.99
   arachidonate + glycerol + 4 H+ -> 2 H2O + noladin-ether  (cytosol)
   Genes: FAAH

105. HMR_3015, EC 3.1.2.2, 3.1.2.22
   arachidonyl-CoA + H2O -> arachidonate + CoA  (compartment p)
   Genes: ACOT7 or ACOT2 or PPT1 or BAAT or ACOT4 or ACOT1 or ACOT6 or ENSG00000205794 or PPT2

106. Arachidonate 15-Lipoxygenase, EC 1.13.11.33
   arachidonate + O2 -> 15(S)-HPETE  (compartment p)
   Genes: ALOX15 or ALOX15B

107. HMR_1018, EC 1.13.11.34
   15(S)-HPETE + O2 -> 5,6-epoxytetraene + H2O2  (compartment p)
   Genes: ALOX5

108. HMR_1023, EC 3.3.2.9, 3.3.2.10
   5,6-epoxytetraene + H2O <-> lipoxin B4  (compartment p)
   Genes: EPHX2 or EPHX1

109. HMR_1028, EC 3.3.2.9, 3.3.2.10
   5,6-epoxytetraene + H2O <-> lipoxin A4  (compartment p)
   Genes: EPHX2 or EPHX1

110. HMR_0996, EC 1.14.99.1
   arachidonate + H+ + NADPH + O2 -> 15(R)-HETE + H2O + NADP+  (compartment p)
   Genes: PTGS2 or PTGS1

111. HMR_0999, EC 1.13.11.34
   15(R)-HETE + O2 -> (5S,6S)-epoxy-(15R)-hydroxy-ETE + H2O  (compartment p)
   Genes: ALOX5

112. HMR_1003, EC 3.3.2.9, 3.3.2.10
   (5S,6S)-epoxy-(15R)-hydroxy-ETE + H2O <-> 15-epi-lipoxin A4  (compartment p)
   Genes: EPHX2 or EPHX1

113. HMR_1007, EC 3.3.2.9, 3.3.2.10
   (5S,6S)-epoxy-(15R)-hydroxy-ETE + H2O <-> 15-epi-lipoxin B4  (compartment p)
   Genes: EPHX2 or EPHX1

114. HMR_1034, EC 1.13.11.31
   arachidonate + O2 -> 12(S)-HPETE  (compartment p)
   Genes: ALOX12

115. HMR_1048, EC 1.11.1.9
   12(S)-HPETE <-> hepoxilin A3  (compartment p)
   Genes: GPX7 or PRDX6 or GPX8 or GPX4 or GPX2 or GPX6 or GPX3 or GPX5 or GPX1

116. HMR_1054, EC 2.5.1.18
   GSH + hepoxilin A3 <-> hepoxilin A3-c  (compartment p)
   Genes: MGST1 or GSTO2 or GSTP1 or MGST2 or GSTT2 or GSTZ1 or GSTT2B or GSTM1 or GSTM5 or GSTM3 or MGST3 or PTGES or GSTO1 or HPGDS or GSTM4 or GSTA4 or GSTA3 or GSTA5 or ENSG00000184674 or GSTK1 or GSTM2 or GSTA1 or GSTA2

117. HMR_1058, EC 3.3.2.9, 3.3.2.10
   H2O + hepoxilin A3 <-> trioxilin A3  (compartment p)
   Genes: EPHX2 or EPHX1

Genes: CYP3A4, CYP3A43, CYP2D6, CYP3A5, CYP2C18, CYP2E1, CYP2J2, CYP19A1, CYP1B1, CYP2C9, CYP2C8, CYP1A1, CYP1A2, CYP4B1, CYP2U1, CYP3A7, CYP2C19, CYP2S1, CYP4F11, CYP4Z1, CYP4F12, CYP4X1, CYP4F8, CYP2B6, CYP2F1, CYP2A13, CYP2A7, CYP2A6, CYP4A22, CYP4A11, EPHX2, EPHX1, ALOX5, GPX7, PRDX6, GPX8, GPX4, GPX2, GPX6, GPX3, GPX5, GPX1, ALOX12, CYP4F22, CYP4F2, CYP4F3, DHRS4, CBR1, CBR3, ALOX15, ALOX15B, PTGS2, PTGS1, MGST1, GSTO2, GSTP1, MGST2, GSTT2, GSTZ1, GSTT2B, GSTM1, GSTM5, GSTM3, MGST3, PTGES, GSTO1, HPGDS, GSTM4, GSTA4, GSTA3, GSTA5, ENSG00000184674, GSTK1, GSTM2, GSTA1, GSTA2, ACAA1, HSD17B10, HADHA, ACOX3, ACOT7, ACOT8, ACOT2, ECHS1, SLC27A1, HSD17B4, BAAT, HADHB, HADH, SLC27A2, SLC27A3, AASDH, ACOX1, ACSF2, SLC27A4, ACAA2, ACSF3, ACOT4, ACOT1, AMACR, ENSG00000205794, PTGR1, HSD17B12, TECRL, FAAH, PPT1, ACOT6, PPT2

Subsystem: Arachidonic acid metabolism